Model Exported from COBRA Toolbox (emilpaulitz/PCM): MetaCyc:heme b biosynthesis I (aerobic)
Organism: an organism or community that the file does not name
4 reactions and 11 genes.

- 3 O2, oxygen + Protoporphyrinogen_IX → 3 Hydrogen peroxide + Protoporphyrin in the chloroplast. protoporphyrinogen-IX:oxygen oxidoreductase (EC 1.3.3.4), encoded by H0E87_005172 or lcl_JACEGQ020000014.1_prot_KAH8488951.1_1170.
- Protoporphyrin + Fe2+ ⇌ 2 H+, proton + Heme in the chloroplast. protoheme ferro-lyase (protoporphyrin-forming) (EC 4.98.1.1), encoded by lcl_JACEGQ020000019.1_prot_KAH8479857.1_1300 or lcl_JACEGQ020000019.1_prot_KAH8479858.1_1301 or lcl_JACEGQ020000019.1_prot_KAH8479859.1_1302.
- 4 H+, proton + Uroporphyrinogen_III → 4 CO2, carbon dioxide + Coproporphyrinogen_III in the chloroplast. uroporphyrinogen III decarboxylase d0 (EC 4.1.1.37), encoded by H0E87_030817 or lcl_JACEGQ020000001.1_prot_KAH8518706.1_673 or lcl_JACEGQ020000001.1_prot_KAH8518722.1_689 or lcl_JACEGQ020000019.1_prot_KAH8480708.1_804. KEGG R03197.
- O2, oxygen + 2 H+, proton + Coproporphyrinogen_III → 2 H2O, water + 2 CO2, carbon dioxide + Protoporphyrinogen_IX in the chloroplast. coproporphyrinogen III oxidase d0 (EC 1.3.3.3), encoded by H0E87_020261 or lcl_JACEGQ020000011.1_prot_KAH8493449.1_199. KEGG R03220.